Path2Models BMID000000142182: Glycerophospholipid metabolism
Organism: Mesorhizobium australicum (strain LMG 24608 / HAMBI 3006 / WSM2073)
28 reactions and 22 genes.
The model assigns no subsystems; reactions are grouped by the KEGG pathway of their KEGG reaction, so a group may be only a fragment of its pathway. Arrows are two-way because the pipeline did not curate directions.

reaction | equation | compartment | EC | gene rule | PMID
MNXR58187_i: CDP-diacylglycerol:L-serine 3-phosphatidyltransferase | H(+) + CMP + 3-sn-phosphatidyl-L-serine <-> a CDP-diacylglycerol + L-serine | intracellular | 2.7.8.8 | MESAU_RS23580 [Mesau_04835] | -
MNXR26340_i: CDP-diacylglycerol:choline O-phosphatidyltransferase | H(+) + a 1,2-diacyl-sn-glycero-3-phosphocholine + CMP <-> a CDP-diacylglycerol + choline | intracellular | 2.7.8.24 | pcsA [Mesau_04128] | -
MNXR5890_i: CTP:phosphatidate cytidyltransferase | H(+) + diphosphate(3-) + a CDP-diacylglycerol <-> H(+) + a 1,2-diacylglycerol-3-phosphate + CTP(3-) | intracellular | 2.7.7.41 | MESAU_RS19620 [Mesau_04025] | -
MNXR7806_i: acyl-CoA:1-acyl-sn-glycerol-3-phosphate 2-O-acyltransferase | a 1,2-diacylglycerol-3-phosphate + CoA <-> 1-acyl-sn-glycerol 3-phosphate + acyl-CoA | intracellular | 2.3.1.51 | olsA [Mesau_00034] or MESAU_RS07860 [Mesau_01599] | -
MNXR6027_i: acyl-CoA:sn-glycerol-3-phosphate 1-O-acyltransferase | CoA + 1-acyl-sn-glycerol 3-phosphate <-> acyl-CoA + sn-glycerol 3-phosphate(2-) | intracellular | 2.3.1.15 | plsY [Mesau_03987] or plsX [Mesau_04515] | -
MNXR2803_i: sn-Glycero-3-phosphoethanolamine glycerophosphohydrolase | H2O + sn-glycero-3-phosphoethanolamine zwitterion <-> H(+) + ethanolamine + sn-glycerol 3-phosphate(2-) | intracellular | 3.1.4.2, 3.1.4.46 | MESAU_RS21915 [Mesau_04493] | -
MNXR57369_i: L-1-phosphatidylethanolamine:L-serine phosphatidyltransferase | ethanolamine + 3-sn-phosphatidyl-L-serine <-> sn-glycero-3-phosphoethanolamine zwitterion + L-serine | intracellular | 2.7.8.29 | MESAU_RS23585 [Mesau_04836] | -
MNXR56242_i: 1-Acyl-sn-glycero-3-phosphoethanolamine aldehydohydrolase | H2O + 1-acyl-sn-glycero-3-phosphoethanolamine <-> H(+) + sn-glycero-3-phosphoethanolamine zwitterion + fatty acid anion | intracellular | 3.1.1.5 | MESAU_RS09510 [Mesau_01933] | -
MNXR5602_i: L-2-Lysophosphatidylethanolamine aldehydohydrolase | H2O + 2-acyl-sn-glycero-3-phosphoethanolamine <-> sn-glycero-3-phosphoethanolamine zwitterion + fatty acid anion | intracellular | 3.1.1.5 | MESAU_RS09510 [Mesau_01933] | -
MNXR56382_i: R02744 | H2O + 2-acylglycerophosphocholine <-> H(+) + L-alpha-glycerophosphocholine + fatty acid anion | intracellular | 3.1.1.5 | MESAU_RS09510 [Mesau_01933] | -
MNXR54747_i: 1-Acyl-sn-glycero-3-phosphocholine acylhydrolase | H2O + 1-acylglycerophosphocholine <-> L-alpha-glycerophosphocholine + fatty acid anion | intracellular | 3.1.1.4, 3.1.1.5 | MESAU_RS09510 [Mesau_01933] | -
MNXR2802_i: sn-Glycero-3-phosphocholine glycerophosphohydrolase | H2O + L-alpha-glycerophosphocholine <-> H(+) + sn-glycerol 3-phosphate(2-) + choline | intracellular | 3.1.4.2, 3.1.4.46 | MESAU_RS21915 [Mesau_04493] | -
MNXR2438_i: sn-Glycerol-3-phosphate:NAD+ 2-oxidoreductase | H(+) + NADH(2-) + glycerone phosphate <-> sn-glycerol 3-phosphate(2-) + NAD(+) | intracellular | 1.1.1.261, 1.1.1.8, 1.1.1.94 | MESAU_RS05485 [Mesau_01115] | -
MNXR2439_i: sn-Glycerol-3-phosphate:NADP+ 2-oxidoreductase | H(+) + NADPH + glycerone phosphate <-> NADP(+) + sn-glycerol 3-phosphate(2-) | intracellular | 1.1.1.261, 1.1.1.94 | MESAU_RS05485 [Mesau_01115] | -
MNXR55514_i: sn-Glycerol-3-phosphate:(acceptor) 2-oxidoreductase | H(+) + sn-glycerol 3-phosphate(2-) + FAD <-> H(+) + FADH2 + glycerone phosphate | intracellular | 1.1.5.3, 1.1.99.5 | glpD [Mesau_03969] or MESAU_RS25760 [Mesau_05282] | -
MNXR1099_i: CDP-diacylglycerol:sn-glycerol-3-phosphate 3-phosphatidyltransferase | H(+) + CMP + 3-(3-sn-phosphatidyl)-sn-glycerol 1-phosphate <-> a CDP-diacylglycerol + sn-glycerol 3-phosphate(2-) | intracellular | 2.7.8.5 | MESAU_RS23090 [Mesau_04732] or pgsA [Mesau_04769] | -
MNXR59314_i: CDP-diacylglycerol:phosphatidylglycerol 3-phosphatidyltransferase | H(+) + CMP + a cardiolipin <-> a CDP-diacylglycerol + sn-glycerol 3-phosphate(2-) | intracellular | 2.7.8.-, 2.7.8.5 | MESAU_RS06110 [Mesau_01241] or MESAU_RS10170 [Mesau_02067] | -
MNXR56282_i: R07390 | alditol + a cardiolipin <-> 2 sn-glycerol 3-phosphate(2-) | intracellular | 2.7.8.- | MESAU_RS06110 [Mesau_01241] or MESAU_RS10170 [Mesau_02067] | -
MNXR56304_i: Phsophatidyl-L-serine carboxy-lyase | H(+) + 3-sn-phosphatidyl-L-serine <-> CO(2) + sn-glycero-3-phosphoethanolamine zwitterion | intracellular | 4.1.1.65 | MESAU_RS23585 [Mesau_04836] | -
MNXR59726_i: 2-Acyl-sn-glycero-3-phosphoethanolamine O-acyltransferase | 2-acyl-sn-glycero-3-phosphoethanolamine + acyl-[acyl-carrier protein] <-> sn-glycero-3-phosphoethanolamine zwitterion + holo-[acyl-carrier protein] | intracellular | 2.3.1.40 | MESAU_RS00450 [Mesau_00090] | -
MNXR56801_i: S-Adenosyl-L-methionine:phosphatidylethanolamine N-methyltransferase | H(+) + S-adenosyl-L-homocysteine + phosphatidyl-N-methylethanolamine <-> S-adenosyl-L-methionine + sn-glycero-3-phosphoethanolamine zwitterion | intracellular | 2.1.1.17 | pmtA [Mesau_00706] | -
MNXR35594_i: S-Adenosyl-L-methionine:phosphatidyl-N-dimethylethanolamine N-methyltransferase | H(+) + a 1,2-diacyl-sn-glycero-3-phosphocholine + S-adenosyl-L-homocysteine <-> S-adenosyl-L-methionine + phosphatidyl-N,N-dimethylethanolamine | intracellular | 2.1.1.16, 2.1.1.71 | pmtA [Mesau_00706] | -
MNXR48573_i: S-Adenosyl-L-methionine:phosphatidyl-N-methylethanolamine N-methyltransferase | H(+) + S-adenosyl-L-homocysteine + phosphatidyl-N,N-dimethylethanolamine <-> S-adenosyl-L-methionine + phosphatidyl-N-methylethanolamine | intracellular | 2.1.1.16, 2.1.1.71 | pmtA [Mesau_00706] | -
MNXR22077_i: S-adenosyl-L-methionine:1,2-diacyl-sn-glycerol 3-amino-3-carboxypropyltransferase | H(+) + a diacylglycerolhomoserine + 5'-S-methyl-5'-thioadenosine <-> S-adenosyl-L-methionine + 1,2-diacyl-sn-glycerol | intracellular | - | MESAU_RS16565 [Mesau_03402] | -
MNXR1417_i: ATP:1,2-diacylglycerol 3-phosphotransferase | H(+) + a 1,2-diacylglycerol-3-phosphate + ADP <-> ATP + 1,2-diacyl-sn-glycerol | intracellular | 2.7.1.107 | MESAU_RS18920 [Mesau_03883] | -
MNXR4097_i: 1,2-diacyl-sn-glycerol 3-phosphate phosphohydrolase | 1,2-diacyl-sn-glycerol + phosphate <-> a 1,2-diacylglycerol-3-phosphate + H2O | intracellular | 3.1.3.4, 3.1.3.81 | MESAU_RS18920 [Mesau_03883] | -
MNXR61271_i: CTP:1,2-diacyl-sn-glycerol 3-phosphotransferase | H(+) + a 1,2-diacylglycerol-3-phosphate + CDP <-> 1,2-diacyl-sn-glycerol + CTP(3-) | intracellular | 2.7.1.174 | MESAU_RS18920 [Mesau_03883] | -
MNXR22078_i: S-adenosylmethionine:diacylglycerylhomoserine N-methyltransferase (diacylglyceryl-N,N,N-trimethylhomoserine-forming) | 3 H(+) + a diacylglyceryl-N,N,N-trimethylhomoserine + 3 S-adenosyl-L-homocysteine <-> a diacylglycerolhomoserine + 3 S-adenosyl-L-methionine | intracellular | - | MESAU_RS16560 [Mesau_03401] | -

Genes: MESAU_RS23580, olsA, MESAU_RS07860, plsY, plsX, MESAU_RS18920, pcsA, MESAU_RS21915, MESAU_RS05485, glpD, MESAU_RS25760, MESAU_RS09510, MESAU_RS19620, MESAU_RS23585, pmtA, MESAU_RS00450, MESAU_RS23090, pgsA, MESAU_RS06110, MESAU_RS10170, MESAU_RS16565, MESAU_RS16560